Cardiolipin Biosynthesis CL(8:0/17:0/18:0/21:0) (SMP0224015)

Organism: Homo sapiens
Category: Metabolite Pathway / Metabolic

Description
Cardiolipin (CL) is an important component of the inner mitochondrial membrane where it constitutes about 20% of the total lipid composition. It is essential for the optimal function of numerous enzymes that are involved in mitochondrial energy metabolism (Wikipedia). Cardiolipin biosynthesis occurs mainly in the mitochondria, but there also exists an alternative synthesis route for CDP-diacylglycerol that takes place in the endoplasmic reticulum. This second route may supplement this pathway. All membrane-localized enzymes are coloured dark green in the image. First, dihydroxyacetone phosphate (or glycerone phosphate) from glycolysis is used by the cytosolic enzyme glycerol-3-phosphate dehydrogenase [NAD(+)] to synthesize sn-glycerol 3-phosphate. Second, the mitochondrial outer membrane enzyme glycerol-3-phosphate acyltransferase esterifies an acyl-group to the sn-1 position of sn-glycerol 3-phosphate to form 1-acyl-sn-glycerol 3-phosphate (lysophosphatidic acid or LPA). Third, the enzyme 1-acyl-sn-glycerol-3-phosphate acyltransferase converts LPA into phosphatidic acid (PA or 1,2-diacyl-sn-glycerol 3-phosphate) by esterifying an acyl-group to the sn-2 position of the glycerol backbone. PA is then transferred to the inner mitochondrial membrane to continue cardiolipin synthesis. Fourth, magnesium-dependent phosphatidate cytidylyltransferase catalyzes the conversion of PA into CDP-diacylglycerol. Fifth, CDP-diacylglycerol--glycerol-3-phosphate 3-phosphatidyltransferase synthesizes phosphatidylglycerophosphate (PGP). Sixth, phosphatidylglycerophosphatase and protein-tyrosine phosphatase dephosphorylates PGP to form phosphatidylglycerol (PG). Last, cardiolipin synthase catalyzes the synthesis of cardiolipin by transferring a phosphatidyl group from a second CDP-diacylglycerol to PG. It requires a divalent metal cation cofactor.

References
PMID 16678169, PMID 21173190, PMID 22409430, PMID 18238778, PMID 16460752, PMID 24549054, PMID 7772607, PMID 14702039, PMID 17974005